One subsystem of Path2Models BMID000000141539, a genome-scale metabolic model of Desulfurococcus kamchatkensis (strain 1221n / DSM 18924): 3 reactions and 3 genes.
The model assigns no subsystems; reactions are grouped by the KEGG pathway of their KEGG reaction, so a group may be only a fragment of its pathway. Arrows are two-way because the pipeline did not curate directions.

1. Acetyl-CoA:acetyl-CoA C-acetyltransferase, EC 2.3.1.16, 2.3.1.9
   CoA + acetoacetyl-CoA(4-) ⇌ 2 acetyl-CoA(4-)  (intracellular)
   Genes: DKAM_RS03155

2. Indole-3-acetamide amidohydrolase, EC 3.5.1.4
   H2O + indole-3-acetamide ⇌ NH4(+) + indole-3-acetate  (intracellular)
   Genes: DKAM_RS03390

3. 3-Indoleacetonitrile aminohydrolase, EC 3.5.5.1
   H(+) + indole-3-acetonitrile + 2 H2O ⇌ H(+) + NH4(+) + indole-3-acetate  (intracellular)
   Genes: MetaCyc_GHYH_729_MONOMER

Subsystem: Tryptophan metabolism